AGORA2 Streptococcus mutans 2VS1: Fructose and mannose metabolism
Organism: Streptococcus mutans 2VS1
14 reactions and 23 genes.

reaction | equation | compartment | EC | gene rule | PMID
FBP26: Fructose-2, 6-Bisphosphate 2-Phosphatase | beta-D-fructofuranose 2,6-bisphosphate(4-) + H2O => D-Fructose 6-phosphate + phosphate | cytosol | 3.1.3.46 | SMU41_RS01820 | -
M1PD: mannitol-1-phosphate 5-dehydrogenase | D-Mannitol 1-phosphate + NAD+ <=> D-Fructose 6-phosphate + H+ + NADH | cytosol | 1.1.1.17 | (SMU41_RS06310 or WP_002277629.1) or (WP_002277629.1 or SMU41_RS06310) | -
MAN6PI: Mannose-6-Phosphate Isomerase | D-Mannose 6-phosphate <=> D-Fructose 6-phosphate | cytosol | 5.3.1.8 | SMU41_RS00635 or WP_002278092.1 | -
SBTPD: sorbitol-6-phosphate dehydrogenase | NAD+ + D-Sorbitol 6-phosphate <=> D-Fructose 6-phosphate + H+ + NADH | cytosol | 1.1.1.140 | (I6L88_RS07475 or SMU41_RS00885) or (SMU41_RS00885 or I6L88_RS07475) | -
FK: Fucokinase | ATP + L-fucose => ADP + L-Fucose 1-phosphate + H+ | cytosol | 2.7.1.52 | SMU41_RS07310 or SMU41_RS05825 or WP_002274351.1 or WP_002277538.1 | -
HEX4: Hexokinase (D-Mannose:ATP) | ATP + D-Mannose => ADP + H+ + D-Mannose 6-phosphate | cytosol | 2.7.1.1, 2.7.1.7 | - | -
MANA4: Alpha-galactosidase (EC 3.2.1.22) | H2O + mannotriose (beta-1,4) <=> D-Galactose + Melibiose | cytosol | 3.2.1.22 | SMU41_RS03415 or WP_002277861.1 | -
SBTD_D2: D-Sorbitol Dehydrogenase (D-Fructose Producing) | NAD+ + D-glucitol => D-Fructose + H+ + NADH | cytosol | 1.1.1.14, 1.1.1.15 | - | -
HEX7: Hexokinase (D-Fructose:ATP) | ATP + D-Fructose => ADP + D-Fructose 6-phosphate + H+ | cytosol | 2.7.1.1, 2.7.1.4 | WP_002268412.1 or SMU41_RS00640 | -
KHK: Ketohexokinase | ATP + D-Fructose => ADP + D-Fructose 1-phosphate + H+ | cytosol | 2.7.1.3 | SMU41_RS03800 | -
FBA2: D-Fructose 1-Phosphate D-Glyceraldehyde-3-Phosphate-Lyase | D-Fructose 1-phosphate <=> Dihydroxyacetone phosphate + D-Glyceraldehyde | cytosol | 4.1.2.13 | SMU41_RS04390 | -
TRIOK: Triokinase | ATP + D-Glyceraldehyde => ADP + Glyceraldehyde 3-phosphate + H+ | cytosol | 2.7.1.28 | SMU41_RS05340 or WP_002277706.1 | -
XYLI2: xylose isomerase | D-glucose <=> D-Fructose | cytosol | 5.3.1.5 | SMU41_RS00880 or WP_002278080.1 | -
SCALDOR: salicylaldehyde:NAD+ oxidoreductase | H2O + NAD+ + Salicylaldehyde <=> 2 H+ + NADH + Salicylic acid, o-Hydroxybenzoic acid | cytosol | - | WP_002277970.1 or SMU41_RS02165 | -

Genes: SMU41_RS04390, SMU41_RS01820, SMU41_RS07310, SMU41_RS05825, WP_002274351.1, WP_002277538.1, WP_002268412.1, SMU41_RS00640, SMU41_RS03800, SMU41_RS06310, WP_002277629.1, SMU41_RS00635, WP_002278092.1, SMU41_RS03415, WP_002277861.1, I6L88_RS07475, SMU41_RS00885, WP_002277970.1, SMU41_RS02165, SMU41_RS05340, WP_002277706.1, SMU41_RS00880, WP_002278080.1